Gut microbiome atlas model msp_0321: Inositol phosphate metabolism
Organism: [Clostridium] sp. CAG:411 (metagenomic species pangenome msp_0321)
3 reactions.
The model file names no subsystems; reactions are grouped by the subsystem or pathway that their identifiers have in BiGG, VMH, KEGG or MetaCyc, so a group may be only a fragment of its pathway.

1. myo-Inositol 1-phosphate phosphahydrolase, EC 3.1.3.25
   H2O + Inositol 1-phosphate → Phosphate + H+ + L-Inositol  (cytosol)

2. myo-Inositol 4-phosphate phosphahydrolase, EC 3.1.3.25
   H2O + Inositol 4-phosphate → Phosphate + H+ + L-Inositol  (cytosol)

3. 2,4,6/3,5-Pentahydroxycyclohexanone hydro-lyase, EC 4.2.1.44
   2-Inosose → H2O + DKDI  (cytosol)